GCA_900200035.1 (dienerlab/2026_strain_course): catechol degradation to beta-ketoadipate
Organism: an organism or community that the file does not name
22 reactions and 3 genes.

reaction | equation | compartment | EC | gene rule | PMID
rxn00588_c0: Catechol:oxygen 1,2-oxidoreductase(decyclizing) | O2 + Catechol → 2 H+ + cis,cis-Muconate | cytosol | 1.13.11.1 | FZTC01000019_1_220 | -
rxn02782_c0: 2,5-Dihydro-5-oxofuran-2-acetate lyase (decyclizing) | Muconolactone ⇌ H+ + cis,cis-Muconate | cytosol | 5.5.1.1 | FZTC01000019_1_218 | -
rxn12678_c0: muconate cycloisomerase | H+ + cis,cis-Muconate ⇌ mucolactone | cytosol | 5.5.1.1 | FZTC01000019_1_218 | -
rxn12679_c0: mucolactone isomerase | mucolactone ⇌ 3-oxoadipate-enol-lactone | cytosol | 5.3.3.4 | - | -
rxn02144_c0: 4-Carboxymethylbut-3-en-4-olide enol-lactonohydrolase | H2O + 3-oxoadipate-enol-lactone → H+ + 3-Oxoadipate | cytosol | 3.1.1.24 | FZTC01000019_1_571 | -
rxn02971_c0: 5-oxo-2,5-dihydrofuran-2-acetate delta3-delat2-isomerase | Muconolactone ⇌ 3-oxoadipate-enol-lactone | cytosol | 5.3.3.4 | - | -
rxn15642_c0: (S)-5-oxo-2,5-dihydrofuran-2-acetate delta3-delat2-isomerase | (+)-Muconolactone ⇌ 3-oxoadipate-enol-lactone | cytosol | 5.3.3.4 | - | -
rxn15641_c0: 2,5-Dihydro-5-oxofuran-2-acetate lyase (decyclizing) | H+ + cis,cis-Muconate ⇌ (+)-Muconolactone | cytosol | 5.5.1.1 | FZTC01000019_1_218 | -
rxn02969_c0: rxn02969 | O2 + 4-Chlorocatechol → 2 H+ + 3-Chloro-cis,cis-muconate | cytosol | 1.13.11.1 | FZTC01000019_1_220 | -
rxn03691_c0: rxn03691 | H+ + 3-Chloro-cis,cis-muconate ⇌ CO2 + Cl- + Protoanemonin | cytosol | 5.5.1.1 | FZTC01000019_1_218 | -
rxn03097_c0: 2-Hydroxy-2-hydropyrone-4,6-dicarboxylate lyase (decyclizing) | 4-Carboxy-2-hydroxymuconate semialdehyde → 2-Hydroxy-2-hydropyrone-4,6-dicarboxylate | cytosol | 5.5.1.1 | FZTC01000019_1_218 | -
rxn03611_c0: 4-Methylcatechol:oxygen 1,2-oxidoreductase(decyclizing) | O2 + 4-Methylcatechol → 2 H+ + 3-Methyl-cis,cis-muconate | cytosol | 1.13.11.1 | FZTC01000019_1_220 | -
rxn03612_c0: 4-Methylmuconolactone lyase (decyclizing) | 4-Methylmuconolactone ⇌ H+ + 3-Methyl-cis,cis-muconate | cytosol | 5.5.1.1 | FZTC01000019_1_218 | -
rxn16091_c0: muconate cycloisomerase | H+ + 3-Methyl-cis,cis-muconate ⇌ 3-Methylmuconolactone | cytosol | 5.5.1.1 | FZTC01000019_1_218 | -
rxn16087_c0: 3-methyl-5-oxo-2,5-dihydrofuran-2-acetate delta3-delat2-isomerase | 3-Methylmuconolactone ⇌ 4-Methyl-3-oxoadipate-enol-lactone | cytosol | 5.3.3.4 | - | -
rxn16088_c0: R09226 | H2O + 4-Methyl-3-oxoadipate-enol-lactone → H+ + 4-Methyl-3-oxoadipate | cytosol | 3.1.1.24 | FZTC01000019_1_571 | -
rxn04648_c0: catechol:oxygen 1,2-oxidoreductase | O2 + 3,4,6-Trichlorocatechol → 2 H+ + 2,3,5-Trichloro-cis,cis-muconate | cytosol | 1.13.11.1 | FZTC01000019_1_220 | -
rxn04654_c0: catechol:oxygen 1,2-oxidoreductase | O2 + 3-Chlorocatechol → 2 H+ + 2-Chloro-cis,cis-muconate | cytosol | 1.13.11.1 | FZTC01000019_1_220 | -
rxn07902_c0: 3-fluorocatechol:oxygen 1,2-oxidoreductase | O2 + 3-Fluorocatechol → 2 H+ + 2-Fluoro-cis,cis-muconate | cytosol | 1.13.11.1 | FZTC01000019_1_220 | -
rxn07903_c0: 4-fluorocatechol:oxygen 1,2-oxidoreductase | O2 + 4-Fluorocatechol → 2 H+ + 3-Fluoro-cis,cis-muconate | cytosol | 1.13.11.1 | FZTC01000019_1_220 | -
rxn07904_c0: 4-fluoromuconolactone lyase (decyclizing) | H+ + 3-Fluoro-cis,cis-muconate ⇌ 4-Fluoromuconolactone | cytosol | 5.5.1.1 | FZTC01000019_1_218 | -
rxn15996_c0: tetrachlorocatechol:oxygen 1,2-oxidoreductase | O2 + Tetrachloro-1,2-benzenediol → H+ + Tetrachloro-cis,cis-muconate | cytosol | 1.13.11.1 | FZTC01000019_1_220 | -